Riboflavin metabolism in Nitrosomonas europaea ATCC 19718
Subsystem of Nitrosomonas europaea ATCC 19718 (ModelSEED/ProjectNotebooks), a genome-scale metabolic model of Nitrosomonas europaea ATCC 19718. It holds 9 reactions and 6 genes.
The model file names no subsystems; reactions are grouped by the subsystem or pathway that their identifiers have in BiGG, VMH, KEGG or MetaCyc, so a group may be only a fragment of its pathway.

- GTP + 3 H2O → PPi + Formate + 2,5-Diamino-6-(5'-phosphoribosylamino)-4-pyrimidineone + H+ in the cytosol. GTP 7,8-8,9-dihydrolase (pyrophosphate-forming) (EC 3.5.4.25), encoded by peg_2444.
- 2,5-Diamino-6-(5'-phosphoribosylamino)-4-pyrimidineone + H2O + H+ → 5-Amino-6--5-phosphoribosylaminouracil + NH3 in the cytosol. 2,5-Diamino-6-hydroxy-4-(5-phosphoribosylamino)-pyrimidine (EC 3.5.4.26), encoded by peg_766.
- 5-Amino-6--5-phosphoribitylaminouracil + NADP ⇌ 5-Amino-6--5-phosphoribosylaminouracil + NADPH + H+ in the cytosol. 5-amino-6-(5-phosphoribitylamino)uracil:NADP+ 1'-oxidoreductase (EC 1.1.1.193), encoded by peg_766.
- 5-Amino-6--5-phosphoribitylaminouracil + H2O → Phosphate + 4--1-D-Ribitylamino-5-aminouracil + H+ in the cytosol. pyrimidine phosphatase (EC 3.1.3.-, 3.1.3.104), encoded by GAP.
- 3-4-dihydroxy-2-butanone4-phosphate + 4--1-D-Ribitylamino-5-aminouracil ⇌ 6-7-Dimethyl-8--1-D-ribityllumazine + Phosphate + 2 H2O + H+ in the cytosol. 6,7-Dimethyl-8-(1-D-ribityl)lumazine:6,7-dimethyl-8-(1-D-ribityl) (EC 2.5.1.78), encoded by peg_2445.
- 2 6-7-Dimethyl-8--1-D-ribityllumazine → 4--1-D-Ribitylamino-5-aminouracil + Riboflavin in the cytosol. 6,7-Dimethyl-8-(1-D-ribityl)lumazine:6,7-dimethyl-8-(1-D-ribityl) (EC 2.5.1.9), encoded by peg_2443.
- ATP + Riboflavin ⇌ FMN + ADP in the cytosol. ATP:riboflavin 5'-phosphotransferase (EC 2.7.1.26), encoded by peg_1106.
- FMN + ATP → PPi + FAD in the cytosol. ATP:FMN adenylyltransferase (EC 2.7.7.2), encoded by peg_1106.
- D-Ribulose5-phosphate → Formate + 3-4-dihydroxy-2-butanone4-phosphate + H+ in the cytosol. 3,4-Dihydroxy-2-butanone 4-phosphate synthase (EC 4.1.99.12), encoded by peg_2444.